blankName (saracardoso/Metabolic_Models): Transport reactions (part 3 of 22)
Organism: Homo sapiens
4034 reactions and 586 genes.

295. Taurocholic acid 3-sulfate ABC bile acid transporter (MAR12284)
   ATP [cytosol] + H2O [cytosol] + Taurocholic acid 3-sulfate [cytosol] -> ADP [cytosol] + H+ [cytosol] + Pi [cytosol] + Taurocholic acid 3-sulfate [extracellular]
   Genes: ABCC2 or ABCC3 or ABCG2 or ABCC4
   Evidence: PMID 19131563, 25210150 Closed in the default model.

296. Lithocholic acid 3-sulfate ABC bile acid transporter (MAR12280)
   ATP [cytosol] + H2O [cytosol] + Lithocholic acid 3-sulfate [cytosol] -> ADP [cytosol] + H+ [cytosol] + Pi [cytosol] + Lithocholic acid 3-sulfate [extracellular]
   Genes: ABCC2 or ABCC3 or ABCG2 or ABCC4
   Evidence: PMID 19131563, 25210150 Closed in the default model.

297. Isocholic acid ABC bile acid transporter (MAR12269)
   ATP [cytosol] + H2O [cytosol] + Isochenodeoxycholic acid; 3beta,7alpha,12alpha-Trihydroxy-5beta-cholanic acid [cytosol] -> ADP [cytosol] + H+ [cytosol] + Pi [cytosol] + Isochenodeoxycholic acid; 3beta,7alpha,12alpha-Trihydroxy-5beta-cholanic acid [extracellular]
   Genes: ABCC2 or ABCB11 or ABCC3 or ABCC4
   Evidence: PMID 25210150, 26579438, 23506869 Closed in the default model.

298. Isocholic acid transport via sodium cotransport (MAR12271)
   2 Na+ [extracellular] + Isochenodeoxycholic acid; 3beta,7alpha,12alpha-Trihydroxy-5beta-cholanic acid [extracellular] -> 2 Na+ [cytosol] + Isochenodeoxycholic acid; 3beta,7alpha,12alpha-Trihydroxy-5beta-cholanic acid [cytosol]
   Genes: SLC10A1 or SLC10A2
   Evidence: PMID 25210150, 26579438

299. Isochenodeoxycholic acid ABC bile acid transporter (MAR12266)
   ATP [cytosol] + H2O [cytosol] + Isochenodeoxycholic acid; 3beta,7alpha-Dihydroxy-5beta-cholanic acid [cytosol] -> ADP [cytosol] + H+ [cytosol] + Pi [cytosol] + Isochenodeoxycholic acid; 3beta,7alpha-Dihydroxy-5beta-cholanic acid [extracellular]
   Genes: ABCC2 or ABCB11 or ABCC3 or ABCC4
   Evidence: PMID 25210150, 26579438, 23506869 Closed in the default model.

300. Isochenodeoxycholic acid transport via sodium cotransport (MAR12268)
   2 Na+ [extracellular] + Isochenodeoxycholic acid; 3beta,7alpha-Dihydroxy-5beta-cholanic acid [extracellular] -> 2 Na+ [cytosol] + Isochenodeoxycholic acid; 3beta,7alpha-Dihydroxy-5beta-cholanic acid [cytosol]
   Genes: SLC10A1 or SLC10A2
   Evidence: PMID 25210150, 26579438

301. hyocholic acid ABC bile acid transporter (MAR12262)
   ATP [cytosol] + H2O [cytosol] + Hyocholic acid; gamma-Muricholate [cytosol] -> ADP [cytosol] + H+ [cytosol] + Pi [cytosol] + Hyocholic acid; gamma-Muricholate [extracellular]
   Genes: ABCC2 or ABCB11 or ABCC3
   Evidence: PMID 25210150, 26579438 Closed in the default model.

302. hyocholic acid transport via sodium cotransport (MAR12264)
   2 Na+ [extracellular] + Hyocholic acid; gamma-Muricholate [extracellular] -> 2 Na+ [cytosol] + Hyocholic acid; gamma-Muricholate [cytosol]
   Genes: SLC10A1 or SLC10A2
   Evidence: PMID 25210150, 26579438

303. Bile salt transport (hyocholic acid) (MAR12265)
   Hyocholic acid; gamma-Muricholate [cytosol] -> Hyocholic acid; gamma-Muricholate [endoplasmic reticulum]
   Evidence: PMID 15975683 Closed in the default model.

304. Glycoursodeoxycholic acid 3-sulfate ABC bile acid transporter (MAR12243)
   ATP [cytosol] + H2O [cytosol] + Glycoursodeoxycholic acid 3-sulfate [cytosol] -> ADP [cytosol] + H+ [cytosol] + Pi [cytosol] + Glycoursodeoxycholic acid 3-sulfate [extracellular]
   Genes: ABCC2 or ABCC3 or ABCG2 or ABCC4
   Evidence: PMID 19131563, 25210150 Closed in the default model.

305. Glycodeoxycholic acid 3-sulfate ABC bile acid transporter (MAR12240)
   ATP [cytosol] + H2O [cytosol] + Glycodeoxycholic acid 3-sulfate [cytosol] -> ADP [cytosol] + H+ [cytosol] + Pi [cytosol] + Glycodeoxycholic acid 3-sulfate [extracellular]
   Genes: ABCC2 or ABCC3 or ABCG2 or ABCC4
   Evidence: PMID 19131563, 25210150 Closed in the default model.

306. Glycochenodeoxycholic acid 3-sulfate ABC bile acid transporter (MAR12237)
   ATP [cytosol] + H2O [cytosol] + Glycochenodeoxycholic acid 3-sulfate [cytosol] -> ADP [cytosol] + H+ [cytosol] + Pi [cytosol] + Glycochenodeoxycholic acid 3-sulfate [extracellular]
   Genes: ABCC2 or ABCC3 or ABCG2 or ABCC4
   Evidence: PMID 19131563, 25210150 Closed in the default model.

307. Glycocholic acid 3-sulfate ABC bile acid transporter (MAR12234)
   ATP [cytosol] + H2O [cytosol] + Glycocholic acid 3-sulfate [cytosol] -> ADP [cytosol] + H+ [cytosol] + Pi [cytosol] + Glycocholic acid 3-sulfate [extracellular]
   Genes: ABCC2 or ABCC3 or ABCG2 or ABCC4
   Evidence: PMID 19131563, 25210150 Closed in the default model.

308. Deoxycholic acid 3-sulfate ABC bile acid transporter (MAR12195)
   ATP [cytosol] + H2O [cytosol] + Deoxycholic acid 3-sulfate [cytosol] -> ADP [cytosol] + H+ [cytosol] + Pi [cytosol] + Deoxycholic acid 3-sulfate [extracellular]
   Genes: ABCC2 or ABCC3 or ABCG2 or ABCC4
   Evidence: PMID 19131563, 25210150 Closed in the default model.

309. Coprostanol ABC bile acid transporter (MAR12184)
   ATP [cytosol] + H2O [cytosol] + Coprostanol [cytosol] -> ADP [cytosol] + H+ [cytosol] + Pi [cytosol] + Coprostanol [extracellular]
   Genes: ABCC2 or ABCB11 or ABCC3 or ABCC4
   Evidence: PMID 25210150, 26579438, 23506869 Closed in the default model.

310. Coprostanol transport via sodium cotransport (MAR12186)
   2 Na+ [extracellular] + Coprostanol [extracellular] -> 2 Na+ [cytosol] + Coprostanol [cytosol]
   Genes: SLC10A1 or SLC10A2
   Evidence: PMID 25210150, 26579438

311. Transport of Bile Acid, Sulfochenodeoxycholate, Active Transport (MAR10454)
   ATP [cytosol] + H2O [cytosol] + sulfochenodeoxycholate [cytosol] -> ADP [cytosol] + H+ [cytosol] + Pi [cytosol] + sulfochenodeoxycholate [extracellular]
   Genes: ABCC2 or ABCC3 or ABCG2 or ABCC4
   Evidence: PMID 19498215 Closed in the default model.

312. MAR05439
   2 Na+ [extracellular] + sulfochenodeoxycholate [extracellular] -> 2 Na+ [cytosol] + sulfochenodeoxycholate [cytosol]
   Genes: SLC10A1 or SLC10A2
   Evidence: PMID 11076396, 11819755, 17404808, 6384004
   MetaNetX MNXR105485

313. MAR06092
   glutathionyl-leukotriene C4 [cytosol] + HCO3- [cytosol] + sulfochenodeoxycholate [extracellular] -> glutathionyl-leukotriene C4 [extracellular] + HCO3- [extracellular] + sulfochenodeoxycholate [cytosol]
   Genes: SLCO1A2 and SLCO1B3
   Evidence: PMID 11076394, 11076396, 14579113
   MetaNetX MNXR106087 Closed in the default model.

314. MAR06093
   HCO3- [cytosol] + S-glutathionyl-2-4-dinitrobenzene [cytosol] + sulfochenodeoxycholate [extracellular] -> HCO3- [extracellular] + S-glutathionyl-2-4-dinitrobenzene [extracellular] + sulfochenodeoxycholate [cytosol]
   Genes: SLCO1A2 and SLCO1B3
   Evidence: PMID 11076394, 11076396, 14579113
   MetaNetX MNXR106088 Closed in the default model.

315. MAR06094
   HCO3- [cytosol] + S-glutathionyl-ethacrynic acid [cytosol] + sulfochenodeoxycholate [extracellular] -> HCO3- [extracellular] + S-glutathionyl-ethacrynic acid [extracellular] + sulfochenodeoxycholate [cytosol]
   Genes: SLCO1A2 and SLCO1B3
   Evidence: PMID 11076394, 11076396, 14579113
   MetaNetX MNXR106089 Closed in the default model.

316. Cholic acid 3-sulfate ABC bile acid transporter (MAR12171)
   ATP [cytosol] + H2O [cytosol] + Cholic acid 3-sulfate [cytosol] -> ADP [cytosol] + H+ [cytosol] + Pi [cytosol] + Cholic acid 3-sulfate [extracellular]
   Genes: ABCC2 or ABCC3 or ABCG2 or ABCC4
   Evidence: PMID 19131563, 25210150 Closed in the default model.

317. 7-Dehydrocholic acid ABC bile acid transporter (MAR12164)
   ATP [cytosol] + H2O [cytosol] + 7-Dehydrocholic acid; 7-Oxodeoxycholic acid; 7oxo-3alpha,12alpha-Dihydroxy-5beta-cholan-24-oic acid [cytosol] -> ADP [cytosol] + H+ [cytosol] + Pi [cytosol] + 7-Dehydrocholic acid; 7-Oxodeoxycholic acid; 7oxo-3alpha,12alpha-Dihydroxy-5beta-cholan-24-oic acid [extracellular]
   Genes: ABCC2 or ABCB11 or ABCC3 or ABCC4
   Evidence: PMID 25210150, 26579438, 23506869 Closed in the default model.

318. 7-Dehydrocholic acid transport via sodium cotransport (MAR12166)
   2 Na+ [extracellular] + 7-Dehydrocholic acid; 7-Oxodeoxycholic acid; 7oxo-3alpha,12alpha-Dihydroxy-5beta-cholan-24-oic acid [extracellular] -> 2 Na+ [cytosol] + 7-Dehydrocholic acid; 7-Oxodeoxycholic acid; 7oxo-3alpha,12alpha-Dihydroxy-5beta-cholan-24-oic acid [cytosol]
   Genes: SLC10A1 or SLC10A2
   Evidence: PMID 25210150, 26579438

319. 7-Dehydrochenodeoxycholic acid ABC bile acid transporter (MAR12161)
   ATP [cytosol] + H2O [cytosol] + 7-Dehydrochenodeoxycholic acid; 7oxo-3alpha-hydroxy-5beta-cholan-24-oic acid [cytosol] -> ADP [cytosol] + H+ [cytosol] + Pi [cytosol] + 7-Dehydrochenodeoxycholic acid; 7oxo-3alpha-hydroxy-5beta-cholan-24-oic acid [extracellular]
   Genes: ABCC2 or ABCB11 or ABCC3 or ABCC4
   Evidence: PMID 25210150, 26579438, 23506869 Closed in the default model.

320. 7-Dehydrochenodeoxycholic acid transport via sodium cotransport (MAR12163)
   2 Na+ [extracellular] + 7-Dehydrochenodeoxycholic acid; 7oxo-3alpha-hydroxy-5beta-cholan-24-oic acid [extracellular] -> 2 Na+ [cytosol] + 7-Dehydrochenodeoxycholic acid; 7oxo-3alpha-hydroxy-5beta-cholan-24-oic acid [cytosol]
   Genes: SLC10A1 or SLC10A2
   Evidence: PMID 25210150, 26579438

321. 3-dehydro-lithocholic acid ABC bile acid transporter (MAR12157)
   ATP [cytosol] + H2O [cytosol] + 3-dehydro-Lithocholate [cytosol] -> ADP [cytosol] + H+ [cytosol] + Pi [cytosol] + 3-dehydro-Lithocholate [extracellular]
   Genes: ABCC2 or ABCB11 or ABCC3
   Evidence: PMID 25210150, 26579438 Closed in the default model.

322. 3-dehydro-lithocholic acid transport via sodium cotransport (MAR12160)
   2 Na+ [extracellular] + 3-dehydro-Lithocholate [extracellular] -> 2 Na+ [cytosol] + 3-dehydro-Lithocholate [cytosol]
   Genes: SLC10A1 or SLC10A2
   Evidence: PMID 25210150, 26579438

323. 3-dehydro-deoxycholic acid ABC bile acid transporter (MAR12153)
   ATP [cytosol] + H2O [cytosol] + 3-dehydro-Deoxycholate [cytosol] -> ADP [cytosol] + H+ [cytosol] + Pi [cytosol] + 3-dehydro-Deoxycholate [extracellular]
   Genes: ABCC2 or ABCB11 or ABCC3
   Evidence: PMID 25210150, 26579438 Closed in the default model.

324. 3-dehydro-deoxycholic acid transport via sodium cotransport (MAR12156)
   2 Na+ [extracellular] + 3-dehydro-Deoxycholate [extracellular] -> 2 Na+ [cytosol] + 3-dehydro-Deoxycholate [cytosol]
   Genes: SLC10A1 or SLC10A2
   Evidence: PMID 25210150, 26579438

325. 3-Dehydrocholic acid  ABC bile acid transporter (MAR12150)
   ATP [cytosol] + H2O [cytosol] + 3-Dehydrocholic acid; 3oxo-7alpha,12alpha-Dihydroxy-5beta-cholan-24-oic acid [cytosol] -> ADP [cytosol] + H+ [cytosol] + Pi [cytosol] + 3-Dehydrocholic acid; 3oxo-7alpha,12alpha-Dihydroxy-5beta-cholan-24-oic acid [extracellular]
   Genes: ABCC2 or ABCB11 or ABCC3 or ABCC4
   Evidence: PMID 25210150, 26579438, 23506869 Closed in the default model.

326. 3-Dehydrocholic acid  transport via sodium cotransport (MAR12152)
   2 Na+ [extracellular] + 3-Dehydrocholic acid; 3oxo-7alpha,12alpha-Dihydroxy-5beta-cholan-24-oic acid [extracellular] -> 2 Na+ [cytosol] + 3-Dehydrocholic acid; 3oxo-7alpha,12alpha-Dihydroxy-5beta-cholan-24-oic acid [cytosol]
   Genes: SLC10A1 or SLC10A2
   Evidence: PMID 25210150, 26579438

327. 3-Dehydrochenodeoxycholic acid ABC bile acid transporter (MAR12147)
   ATP [cytosol] + H2O [cytosol] + 3-Dehydrochenodeoxychollyc acid; 7oxo-3alpha-hydroxy-5beta-cholan-24-oic acid [cytosol] -> ADP [cytosol] + H+ [cytosol] + Pi [cytosol] + 3-Dehydrochenodeoxychollyc acid; 7oxo-3alpha-hydroxy-5beta-cholan-24-oic acid [extracellular]
   Genes: ABCC2 or ABCB11 or ABCC3 or ABCC4
   Evidence: PMID 25210150, 26579438, 23506869 Closed in the default model.

328. 3-Dehydrochenodeoxycholic acid transport via sodium cotransport (MAR12149)
   2 Na+ [extracellular] + 3-Dehydrochenodeoxychollyc acid; 7oxo-3alpha-hydroxy-5beta-cholan-24-oic acid [extracellular] -> 2 Na+ [cytosol] + 3-Dehydrochenodeoxychollyc acid; 7oxo-3alpha-hydroxy-5beta-cholan-24-oic acid [cytosol]
   Genes: SLC10A1 or SLC10A2
   Evidence: PMID 25210150, 26579438

329. MAR06243
   serotonin [cytosol] -> serotonin [extracellular]
   Genes: SLC22A2 or SLC22A3 or SLC29A4 or SLC22A1
   Evidence: PMID 12883891
   MetaNetX MNXR104538 Closed in the default model.

330. MAR01903
   HCO3- [cytosol] + serotonin [extracellular] + S-glutathionyl-ethacrynic acid [cytosol] -> HCO3- [extracellular] + serotonin [cytosol] + S-glutathionyl-ethacrynic acid [extracellular]
   Genes: SLC7A9 or SLCO1A2 or SLCO1B3
   Evidence: PMID 14579113
   MetaNetX MNXR106305 Closed in the default model.

331. Serotonin Transport by Ent4 (MAR09905)
   H+ [extracellular] + serotonin [extracellular] <-> H+ [cytosol] + serotonin [cytosol]
   Genes: SLC29A4

332. MAR06215
   GSH [cytosol] + HCO3- [cytosol] + serotonin [extracellular] -> GSH [extracellular] + HCO3- [extracellular] + serotonin [cytosol]
   Genes: SLCO1A2 and SLCO1B3
   Evidence: PMID 14579113
   MetaNetX MNXR106207 Closed in the default model.

333. MAR06244
   2 K+ [cytosol] + 2 Na+ [extracellular] + serotonin [extracellular] -> 2 K+ [extracellular] + 2 Na+ [cytosol] + serotonin [cytosol]
   Genes: SLC6A4 Closed in the default model.

334. MAR09612
   Na+ [extracellular] + serotonin [extracellular] -> Na+ [cytosol] + serotonin [cytosol] Closed in the default model.

335. MAR01904
   acetylcholine [extracellular] + glutathionyl-leukotriene C4 [cytosol] + HCO3- [cytosol] -> acetylcholine [cytosol] + glutathionyl-leukotriene C4 [extracellular] + HCO3- [extracellular]
   Genes: SLC7A9 or SLCO1A2 or SLCO1B3
   Evidence: PMID 14579113
   MetaNetX MNXR106306 Closed in the default model.

336. MAR06245
   acetylcholine [cytosol] -> acetylcholine [extracellular]
   Genes: SLC22A2 or SLC22A3 or SLC22A1
   Evidence: PMID 12883891
   MetaNetX MNXR95267 Closed in the default model.

337. MAR01905
   acetylcholine [extracellular] + HCO3- [cytosol] + S-glutathionyl-2-4-dinitrobenzene [cytosol] -> acetylcholine [cytosol] + HCO3- [extracellular] + S-glutathionyl-2-4-dinitrobenzene [extracellular]
   Genes: SLC7A9 or SLCO1A2 or SLCO1B3
   Evidence: PMID 14579113
   MetaNetX MNXR106307 Closed in the default model.

338. MAR07681
   3 acetylcholine [cytosol] + 2 ATP [cytosol] + 2 H2O [cytosol] -> 3 acetylcholine [extracellular] + 2 ADP [cytosol] + 2 H+ [cytosol] + 2 Pi [cytosol]
   Genes: SLC18A3
   MetaNetX MNXR95266 Closed in the default model.

339. MAR01906
   acetylcholine [extracellular] + HCO3- [cytosol] + S-glutathionyl-ethacrynic acid [cytosol] -> acetylcholine [cytosol] + HCO3- [extracellular] + S-glutathionyl-ethacrynic acid [extracellular]
   Genes: SLC7A9 or SLCO1A2 or SLCO1B3
   Evidence: PMID 14579113
   MetaNetX MNXR106308 Closed in the default model.

340. MAR08363
   acetylcholine [cytosol] -> acetylcholine [nucleus]
   MetaNetX MNXR95267 Closed in the default model.

341. Acetylcholine Secretion via Secretory Vesicle (ATP Driven) (MAR00058)
   acetylcholine [cytosol] + ATP [cytosol] + H2O [cytosol] -> acetylcholine [extracellular] + ADP [cytosol] + H+ [cytosol] + Pi [cytosol]
   Genes: SLC18A3
   Evidence: PMID 12827358, 15383652
   MetaNetX MNXR95266 Closed in the default model.

342. MAR06216
   acetylcholine [extracellular] + GSH [cytosol] + HCO3- [cytosol] -> acetylcholine [cytosol] + GSH [extracellular] + HCO3- [extracellular]
   Genes: SLCO1A2 and SLCO1B3
   Evidence: PMID 14579113
   MetaNetX MNXR106208 Closed in the default model.

343. MAR01907
   dopamine [extracellular] + glutathionyl-leukotriene C4 [cytosol] + HCO3- [cytosol] -> dopamine [cytosol] + glutathionyl-leukotriene C4 [extracellular] + HCO3- [extracellular]
   Genes: SLC7A9 or SLCO1A2 or SLCO1B3
   Evidence: PMID 14579113
   MetaNetX MNXR106309 Closed in the default model.

344. MAR06732
   dopamine [cytosol] -> dopamine [extracellular]
   Genes: SLC22A2 or SLC22A3 or SLC29A4 or SLC22A1
   Evidence: PMID 12883891
   MetaNetX MNXR97758 Closed in the default model.

345. MAR01908
   dopamine [extracellular] + HCO3- [cytosol] + S-glutathionyl-2-4-dinitrobenzene [cytosol] -> dopamine [cytosol] + HCO3- [extracellular] + S-glutathionyl-2-4-dinitrobenzene [extracellular]
   Genes: SLC7A9 or SLCO1A2 or SLCO1B3
   Evidence: PMID 14579113
   MetaNetX MNXR106310 Closed in the default model.

346. MAR07636
   2 ATP [cytosol] + 3 dopamine [cytosol] + 2 H2O [cytosol] -> 2 ADP [cytosol] + 3 dopamine [extracellular] + 2 H+ [cytosol] + 2 Pi [cytosol]
   Genes: SLC18A1 or SLC18A2
   MetaNetX MNXR97756 Closed in the default model.

347. MAR01909
   dopamine [extracellular] + HCO3- [cytosol] + S-glutathionyl-ethacrynic acid [cytosol] -> dopamine [cytosol] + HCO3- [extracellular] + S-glutathionyl-ethacrynic acid [extracellular]
   Genes: SLC7A9 or SLCO1A2 or SLCO1B3
   Evidence: PMID 14579113
   MetaNetX MNXR106311 Closed in the default model.

348. Secretion of Dopamine via Secretory Vesicle (ATP Driven) (MAR00334), EC 2.1.1.6
   ATP [cytosol] + dopamine [cytosol] + H2O [cytosol] -> ADP [cytosol] + dopamine [extracellular] + H+ [cytosol] + Pi [cytosol]
   Genes: SLC18A1 or SLC18A2
   Evidence: PMID 12827358, 15383652
   MetaNetX MNXR97756 Closed in the default model.

349. MAR06217
   dopamine [extracellular] + GSH [cytosol] + HCO3- [cytosol] -> dopamine [cytosol] + GSH [extracellular] + HCO3- [extracellular]
   Genes: SLCO1A2 and SLCO1B3
   Evidence: PMID 14579113
   MetaNetX MNXR106209 Closed in the default model.

350. MAR06733
   dopamine [extracellular] + 2 Na+ [extracellular] -> dopamine [cytosol] + 2 Na+ [cytosol]
   Genes: SLC6A2 or SLC6A3

351. MAR09614
   dopamine [extracellular] + Na+ [extracellular] -> dopamine [cytosol] + Na+ [cytosol]
   Genes: SLC6A3 Closed in the default model.

352. Dopa Transport by Ent4 (MAR09878)
   dopamine [extracellular] + H+ [extracellular] -> dopamine [cytosol] + H+ [cytosol]
   Genes: SLC29A4 Closed in the default model.

353. MAR04433
   glutathionyl-leukotriene C4 [cytosol] + HCO3- [cytosol] + histamine [extracellular] -> glutathionyl-leukotriene C4 [extracellular] + HCO3- [extracellular] + histamine [cytosol]
   Genes: SLCO1A2 and SLCO1B3
   Evidence: PMID 14579113
   MetaNetX MNXR106297 Closed in the default model.

354. MAR04999
   histamine [cytosol] -> histamine [extracellular]
   Genes: SLC22A2 or SLC22A3 or SLC22A1
   Evidence: PMID 12883891
   MetaNetX MNXR100641 Closed in the default model.

355. MAR04434
   HCO3- [cytosol] + histamine [extracellular] + S-glutathionyl-2-4-dinitrobenzene [cytosol] -> HCO3- [extracellular] + histamine [cytosol] + S-glutathionyl-2-4-dinitrobenzene [extracellular]
   Genes: SLCO1A2 and SLCO1B3
   Evidence: PMID 14579113
   MetaNetX MNXR106298 Closed in the default model.

356. MAR07633
   2 ATP [cytosol] + 2 H2O [cytosol] + 3 histamine [cytosol] -> 2 ADP [cytosol] + 2 H+ [cytosol] + 3 histamine [extracellular] + 2 Pi [cytosol]
   Genes: SLC18A1 or SLC18A2
   MetaNetX MNXR100640

357. MAR04435
   HCO3- [cytosol] + histamine [extracellular] + S-glutathionyl-ethacrynic acid [cytosol] -> HCO3- [extracellular] + histamine [cytosol] + S-glutathionyl-ethacrynic acid [extracellular]
   Genes: SLCO1A2 and SLCO1B3
   Evidence: PMID 14579113
   MetaNetX MNXR106299 Closed in the default model.

358. Histamine Secretion via Secretory Vesicle (ATP Driven) (MAR01442), EC 2.7.1.1
   ATP [cytosol] + H2O [cytosol] + histamine [cytosol] -> ADP [cytosol] + H+ [cytosol] + histamine [extracellular] + Pi [cytosol]
   Genes: SLC18A1 or SLC18A2
   Evidence: PMID 12827358, 15383652
   MetaNetX MNXR100640 Closed in the default model.

359. MAR04436
   GSH [cytosol] + HCO3- [cytosol] + histamine [extracellular] -> GSH [extracellular] + HCO3- [extracellular] + histamine [cytosol]
   Genes: SLCO1A2 and SLCO1B3
   Evidence: PMID 14579113
   MetaNetX MNXR106205 Closed in the default model.

360. S-Adenosyl-L-Methionine:Histamine N-Tele-Methyltransferase, Extracellular (MAR11777)
   histamine + SAM -> H+ + SAH + N-methylhistamine  (extracellular)
   Genes: HNMT
   Evidence: PMID 12358773

361. MAR05432
   HCO3- [cytosol] + Na+ [cytosol] -> HCO3- [extracellular] + Na+ [extracellular]
   Genes: SLC4A7
   MetaNetX MNXR100485

362. MAR05448
   HCO3- [cytosol] + 2 Na+ [cytosol] -> HCO3- [extracellular] + 2 Na+ [extracellular]
   Genes: SLC4A4 or SLC4A5
   Evidence: PMID 14722772
   MetaNetX MNXR100573 Closed in the default model.

363. MAR06060
   GSH [cytosol] + HCO3- [cytosol] + lithocholate [extracellular] -> GSH [extracellular] + HCO3- [extracellular] + lithocholate [cytosol]
   Genes: SLCO1A2 and SLCO1B3
   Evidence: PMID 11076394, 11076396, 14579113
   MetaNetX MNXR106040 Closed in the default model.

364. Transport of Lithocholate, Active Transport (MAR10010), EC 6.3.2.11
   ATP [cytosol] + H2O [cytosol] + lithocholate [cytosol] -> ADP [cytosol] + H+ [cytosol] + lithocholate [extracellular] + Pi [cytosol]
   Genes: ABCB11 or ABCC3 or ABCC11
   Evidence: PMID 19498215 Closed in the default model.

365. MAR06068
   glutathionyl-leukotriene C4 [cytosol] + HCO3- [cytosol] + lithocholate [extracellular] -> glutathionyl-leukotriene C4 [extracellular] + HCO3- [extracellular] + lithocholate [cytosol]
   Genes: SLCO1A2 and SLCO1B3
   Evidence: PMID 11076394, 11076396, 14579113
   MetaNetX MNXR106063 Closed in the default model.

366. Transport of Lithocholate, Sodium Symport (MAR10011)
   lithocholate [cytosol] + Na+ [cytosol] <-> lithocholate [extracellular] + Na+ [extracellular]
   Genes: SLC10A1
   Evidence: PMID 19498215

367. MAR06069
   HCO3- [cytosol] + lithocholate [extracellular] + S-glutathionyl-2-4-dinitrobenzene [cytosol] -> HCO3- [extracellular] + lithocholate [cytosol] + S-glutathionyl-2-4-dinitrobenzene [extracellular]
   Genes: SLCO1A2 and SLCO1B3
   Evidence: PMID 11076394, 11076396, 14579113
   MetaNetX MNXR106064 Closed in the default model.

368. MAR06070
   HCO3- [cytosol] + lithocholate [extracellular] + S-glutathionyl-ethacrynic acid [cytosol] -> HCO3- [extracellular] + lithocholate [cytosol] + S-glutathionyl-ethacrynic acid [extracellular]
   Genes: SLCO1A2 and SLCO1B3
   Evidence: PMID 11076394, 11076396, 14579113
   MetaNetX MNXR106065 Closed in the default model.

369. MAR06061
   GSH [cytosol] + HCO3- [cytosol] + taurolithocholate [extracellular] -> GSH [extracellular] + HCO3- [extracellular] + taurolithocholate [cytosol]
   Genes: SLCO1A2 and SLCO1B3
   Evidence: PMID 11076394, 11076396, 14579113
   MetaNetX MNXR106041 Closed in the default model.

370. Transprot of Taurolithocholate, Peroxisomal (MAR11365)
   taurolithocholate [cytosol] -> taurolithocholate [peroxisome] Closed in the default model.

371. MAR06062
   glycolithocholate [extracellular] + GSH [cytosol] + HCO3- [cytosol] -> glycolithocholate [cytosol] + GSH [extracellular] + HCO3- [extracellular]
   Genes: SLCO1A2 and SLCO1B3
   Evidence: PMID 11076394, 11076396, 14579113
   MetaNetX MNXR106042 Closed in the default model.

372. MAR06063
   GSH [cytosol] + HCO3- [cytosol] + ursodeoxycholate [extracellular] -> GSH [extracellular] + HCO3- [extracellular] + ursodeoxycholate [cytosol]
   Genes: SLCO1A2 and SLCO1B3
   Evidence: PMID 11076394, 11076396, 14579113
   MetaNetX MNXR106043 Closed in the default model.

373. Transport of Bile Acid, Ursodeoxycholate, Active Transport (MAR10453)
   ATP [cytosol] + H2O [cytosol] + ursodeoxycholate [cytosol] -> ADP [cytosol] + H+ [cytosol] + Pi [cytosol] + ursodeoxycholate [extracellular]
   Genes: ABCC2 or ABCB11 or ABCC3 or ABCC4
   Evidence: PMID 19498215 Closed in the default model.

374. MAR06077
   glutathionyl-leukotriene C4 [cytosol] + HCO3- [cytosol] + ursodeoxycholate [extracellular] -> glutathionyl-leukotriene C4 [extracellular] + HCO3- [extracellular] + ursodeoxycholate [cytosol]
   Genes: SLCO1A2 and SLCO1B3
   Evidence: PMID 11076394, 11076396, 14579113
   MetaNetX MNXR106072 Closed in the default model.

375. MAR06078
   HCO3- [cytosol] + S-glutathionyl-2-4-dinitrobenzene [cytosol] + ursodeoxycholate [extracellular] -> HCO3- [extracellular] + S-glutathionyl-2-4-dinitrobenzene [extracellular] + ursodeoxycholate [cytosol]
   Genes: SLCO1A2 and SLCO1B3
   Evidence: PMID 11076394, 11076396, 14579113
   MetaNetX MNXR106073 Closed in the default model.

376. MAR06079
   HCO3- [cytosol] + S-glutathionyl-ethacrynic acid [cytosol] + ursodeoxycholate [extracellular] -> HCO3- [extracellular] + S-glutathionyl-ethacrynic acid [extracellular] + ursodeoxycholate [cytosol]
   Genes: SLCO1A2 and SLCO1B3
   Evidence: PMID 11076394, 11076396, 14579113
   MetaNetX MNXR106074 Closed in the default model.

377. Ursodeoxycholic acid transport via bicarbonate countertransport (MAR12306)
   HCO3- [cytosol] + ursodeoxycholate [extracellular] -> HCO3- [extracellular] + ursodeoxycholate [cytosol]
   Genes: SLCO1B3 or SLCO1B1 or SLC51A or SLC51B
   Evidence: PMID 25210150, 26579438 Closed in the default model.

378. Ursodeoxycholic acid transport via sodium cotransport (MAR12307)
   2 Na+ [extracellular] + ursodeoxycholate [extracellular] -> 2 Na+ [cytosol] + ursodeoxycholate [cytosol]
   Genes: SLC10A1 or SLC10A2
   Evidence: PMID 25210150, 26579438

379. MAR06064
   GSH [cytosol] + HCO3- [cytosol] + tauroursodeoxycholate [extracellular] -> GSH [extracellular] + HCO3- [extracellular] + tauroursodeoxycholate [cytosol]
   Genes: SLCO1A2 and SLCO1B3
   Evidence: PMID 11076394, 11076396, 14579113
   MetaNetX MNXR106044 Closed in the default model.

380. MAR06065
   glycoursodeoxycholate [extracellular] + GSH [cytosol] + HCO3- [cytosol] -> glycoursodeoxycholate [cytosol] + GSH [extracellular] + HCO3- [extracellular]
   Genes: SLCO1A2 and SLCO1B3
   Evidence: PMID 11076394, 11076396, 14579113
   MetaNetX MNXR106045 Closed in the default model.

381. MAR06066
   GSH [cytosol] + HCO3- [cytosol] + sulfoglycolithocholate [extracellular] -> GSH [extracellular] + HCO3- [extracellular] + sulfoglycolithocholate [cytosol]
   Genes: SLCO1A2 and SLCO1B3
   Evidence: PMID 11076394, 11076396, 14579113
   MetaNetX MNXR106046 Closed in the default model.

382. MAR06071
   glutathionyl-leukotriene C4 [cytosol] + HCO3- [cytosol] + taurolithocholate [extracellular] -> glutathionyl-leukotriene C4 [extracellular] + HCO3- [extracellular] + taurolithocholate [cytosol]
   Genes: SLCO1A2 and SLCO1B3
   Evidence: PMID 11076394, 11076396, 14579113
   MetaNetX MNXR106066 Closed in the default model.

383. MAR06072
   HCO3- [cytosol] + S-glutathionyl-2-4-dinitrobenzene [cytosol] + taurolithocholate [extracellular] -> HCO3- [extracellular] + S-glutathionyl-2-4-dinitrobenzene [extracellular] + taurolithocholate [cytosol]
   Genes: SLCO1A2 and SLCO1B3
   Evidence: PMID 11076394, 11076396, 14579113
   MetaNetX MNXR106067 Closed in the default model.

384. MAR06073
   HCO3- [cytosol] + S-glutathionyl-ethacrynic acid [cytosol] + taurolithocholate [extracellular] -> HCO3- [extracellular] + S-glutathionyl-ethacrynic acid [extracellular] + taurolithocholate [cytosol]
   Genes: SLCO1A2 and SLCO1B3
   Evidence: PMID 11076394, 11076396, 14579113
   MetaNetX MNXR106068 Closed in the default model.

385. MAR06074
   glutathionyl-leukotriene C4 [cytosol] + glycolithocholate [extracellular] + HCO3- [cytosol] -> glutathionyl-leukotriene C4 [extracellular] + glycolithocholate [cytosol] + HCO3- [extracellular]
   Genes: SLCO1A2 and SLCO1B3
   Evidence: PMID 11076394, 11076396, 14579113
   MetaNetX MNXR106069 Closed in the default model.

386. MAR06075
   glycolithocholate [extracellular] + HCO3- [cytosol] + S-glutathionyl-2-4-dinitrobenzene [cytosol] -> glycolithocholate [cytosol] + HCO3- [extracellular] + S-glutathionyl-2-4-dinitrobenzene [extracellular]
   Genes: SLCO1A2 and SLCO1B3
   Evidence: PMID 11076394, 11076396, 14579113
   MetaNetX MNXR106070 Closed in the default model.

387. MAR06076
   glycolithocholate [extracellular] + HCO3- [cytosol] + S-glutathionyl-ethacrynic acid [cytosol] -> glycolithocholate [cytosol] + HCO3- [extracellular] + S-glutathionyl-ethacrynic acid [extracellular]
   Genes: SLCO1A2 and SLCO1B3
   Evidence: PMID 11076394, 11076396, 14579113
   MetaNetX MNXR106071 Closed in the default model.

388. MAR06080
   glutathionyl-leukotriene C4 [cytosol] + HCO3- [cytosol] + tauroursodeoxycholate [extracellular] -> glutathionyl-leukotriene C4 [extracellular] + HCO3- [extracellular] + tauroursodeoxycholate [cytosol]
   Genes: SLCO1A2 and SLCO1B3
   Evidence: PMID 11076394, 11076396, 14579113
   MetaNetX MNXR106075 Closed in the default model.

389. MAR06081
   HCO3- [cytosol] + S-glutathionyl-2-4-dinitrobenzene [cytosol] + tauroursodeoxycholate [extracellular] -> HCO3- [extracellular] + S-glutathionyl-2-4-dinitrobenzene [extracellular] + tauroursodeoxycholate [cytosol]
   Genes: SLCO1A2 and SLCO1B3
   Evidence: PMID 11076394, 11076396, 14579113
   MetaNetX MNXR106076 Closed in the default model.

390. MAR06082
   HCO3- [cytosol] + S-glutathionyl-ethacrynic acid [cytosol] + tauroursodeoxycholate [extracellular] -> HCO3- [extracellular] + S-glutathionyl-ethacrynic acid [extracellular] + tauroursodeoxycholate [cytosol]
   Genes: SLCO1A2 and SLCO1B3
   Evidence: PMID 11076394, 11076396, 14579113
   MetaNetX MNXR106077 Closed in the default model.

391. MAR06083
   glutathionyl-leukotriene C4 [cytosol] + glycoursodeoxycholate [extracellular] + HCO3- [cytosol] -> glutathionyl-leukotriene C4 [extracellular] + glycoursodeoxycholate [cytosol] + HCO3- [extracellular]
   Genes: SLCO1A2 and SLCO1B3
   Evidence: PMID 11076394, 11076396, 14579113
   MetaNetX MNXR106078 Closed in the default model.

392. MAR06084
   glycoursodeoxycholate [extracellular] + HCO3- [cytosol] + S-glutathionyl-2-4-dinitrobenzene [cytosol] -> glycoursodeoxycholate [cytosol] + HCO3- [extracellular] + S-glutathionyl-2-4-dinitrobenzene [extracellular]
   Genes: SLCO1A2 and SLCO1B3
   Evidence: PMID 11076394, 11076396, 14579113
   MetaNetX MNXR106079 Closed in the default model.

393. MAR06085
   glycoursodeoxycholate [extracellular] + HCO3- [cytosol] + S-glutathionyl-ethacrynic acid [cytosol] -> glycoursodeoxycholate [cytosol] + HCO3- [extracellular] + S-glutathionyl-ethacrynic acid [extracellular]
   Genes: SLCO1A2 and SLCO1B3
   Evidence: PMID 11076394, 11076396, 14579113
   MetaNetX MNXR106080 Closed in the default model.

394. MAR06086
   glutathionyl-leukotriene C4 [cytosol] + HCO3- [cytosol] + sulfoglycolithocholate [extracellular] -> glutathionyl-leukotriene C4 [extracellular] + HCO3- [extracellular] + sulfoglycolithocholate [cytosol]
   Genes: SLCO1A2 and SLCO1B3
   Evidence: PMID 11076394, 11076396, 14579113
   MetaNetX MNXR106081 Closed in the default model.

395. MAR06087
   HCO3- [cytosol] + S-glutathionyl-2-4-dinitrobenzene [cytosol] + sulfoglycolithocholate [extracellular] -> HCO3- [extracellular] + S-glutathionyl-2-4-dinitrobenzene [extracellular] + sulfoglycolithocholate [cytosol]
   Genes: SLCO1A2 and SLCO1B3
   Evidence: PMID 11076394, 11076396, 14579113
   MetaNetX MNXR106082 Closed in the default model.

396. MAR06089
   glutathionyl-leukotriene C4 [cytosol] + HCO3- [cytosol] + sulfotaurolithocholate [extracellular] -> glutathionyl-leukotriene C4 [extracellular] + HCO3- [extracellular] + sulfotaurolithocholate [cytosol]
   Genes: SLCO1A2 and SLCO1B3
   Evidence: PMID 11076394, 11076396, 14579113
   MetaNetX MNXR106084 Closed in the default model.

397. MAR06392
   ATP [cytosol] + H2O [cytosol] + sulfotaurolithocholate [cytosol] -> ADP [cytosol] + H+ [cytosol] + Pi [cytosol] + sulfotaurolithocholate [extracellular]
   Genes: ABCC1
   Evidence: PMID 17404808
   MetaNetX MNXR106316

398. MAR06090
   HCO3- [cytosol] + S-glutathionyl-2-4-dinitrobenzene [cytosol] + sulfotaurolithocholate [extracellular] -> HCO3- [extracellular] + S-glutathionyl-2-4-dinitrobenzene [extracellular] + sulfotaurolithocholate [cytosol]
   Genes: SLCO1A2 and SLCO1B3
   Evidence: PMID 11076394, 11076396, 14579113
   MetaNetX MNXR106085 Closed in the default model.

399. MAR06091
   HCO3- [cytosol] + S-glutathionyl-ethacrynic acid [cytosol] + sulfotaurolithocholate [extracellular] -> HCO3- [extracellular] + S-glutathionyl-ethacrynic acid [extracellular] + sulfotaurolithocholate [cytosol]
   Genes: SLCO1A2 and SLCO1B3
   Evidence: PMID 11076394, 11076396, 14579113
   MetaNetX MNXR106086 Closed in the default model.

400. MAR09621
   Na+ [extracellular] + sulfotaurolithocholate [extracellular] -> Na+ [cytosol] + sulfotaurolithocholate [cytosol]
   Genes: SLC10A6 Closed in the default model.

401. MAR06095
   bilirubin [extracellular] + GSH [cytosol] + HCO3- [cytosol] -> bilirubin [cytosol] + GSH [extracellular] + HCO3- [extracellular]
   Genes: SLCO1A2 and SLCO1B3
   Evidence: PMID 11076394, 11076396, 14579113
   MetaNetX MNXR106090 Closed in the default model.

402. MAR06096
   HCO3- [cytosol] + thyroxine [extracellular] -> HCO3- [extracellular] + thyroxine [cytosol]
   Genes: SLCO1A2 or SLCO4A1 or SLCO1B1 or SLCO1C1
   MetaNetX MNXR104855 Closed in the default model.

403. MAR06055
   thyroxine [cytosol] -> thyroxine [extracellular]
   Genes: SLCO4A1 or SLCO1B1 or SLCO1C1 or SLC16A2 or SLCO3A1
   Evidence: PMID 12883891, 12856180, 11023036, 1554704, 18021224, 4553030, 793184, 8725559, 8781017, 12739169
   MetaNetX MNXR104856 Closed in the default model.

404. MAR06097
   GSH [cytosol] + HCO3- [cytosol] + thyroxine [extracellular] -> GSH [extracellular] + HCO3- [extracellular] + thyroxine [cytosol]
   Genes: SLCO1A2 and SLCO1B3
   Evidence: PMID 11076394, 11076396, 14579113
   MetaNetX MNXR106091 Closed in the default model.

405. MAR06111
   glutathionyl-leukotriene C4 [cytosol] + HCO3- [cytosol] + thyroxine [extracellular] -> glutathionyl-leukotriene C4 [extracellular] + HCO3- [extracellular] + thyroxine [cytosol]
   Genes: SLCO1A2 and SLCO1B3
   Evidence: PMID 14579113, 11076396
   MetaNetX MNXR106103 Closed in the default model.

406. MAR06112
   HCO3- [cytosol] + S-glutathionyl-2-4-dinitrobenzene [cytosol] + thyroxine [extracellular] -> HCO3- [extracellular] + S-glutathionyl-2-4-dinitrobenzene [extracellular] + thyroxine [cytosol]
   Genes: SLCO1A2 and SLCO1B3
   Evidence: PMID 14579113, 11076396
   MetaNetX MNXR106104 Closed in the default model.

407. MAR06241
   noradrenaline [cytosol] -> noradrenaline [extracellular]
   Genes: SLC22A2 or SLC22A3 or SLC29A4 or SLC22A1
   Evidence: PMID 12883891
   MetaNetX MNXR102019 Closed in the default model.

408. MAR06242
   2 Na+ [extracellular] + noradrenaline [extracellular] -> 2 Na+ [cytosol] + noradrenaline [cytosol]
   Genes: SLC6A2 or SLC6A3 Closed in the default model.

409. MAR07637
   2 ATP [cytosol] + 2 H2O [cytosol] + 3 noradrenaline [cytosol] -> 2 ADP [cytosol] + 2 H+ [cytosol] + 3 noradrenaline [extracellular] + 2 Pi [cytosol]
   Genes: SLC18A1 or SLC18A2
   MetaNetX MNXR102017 Closed in the default model.

410. MAR09615
   Na+ [extracellular] + noradrenaline [extracellular] -> Na+ [cytosol] + noradrenaline [cytosol]
   Genes: SLC6A2 or SLC6A3 Closed in the default model.

411. Secretion of Noradrenaline  via Secretory Vesicle (ATP Driven) (MAR01555), EC 2.7.7.18
   ATP [cytosol] + H2O [cytosol] + noradrenaline [cytosol] -> ADP [cytosol] + H+ [cytosol] + noradrenaline [extracellular] + Pi [cytosol]
   Genes: SLC18A1 or SLC18A2
   Evidence: PMID 12827358, 15383652
   MetaNetX MNXR102017 Closed in the default model.

412. Resistance-Nodulation-Cell Division (Rnd) Tcdb:2.A.60.1.5 (MAR02400)
   HCO3- [cytosol] + S-glutathionyl-ethacrynic acid [cytosol] + 10-HETE [extracellular] -> 10-HETE [cytosol] + HCO3- [extracellular] + S-glutathionyl-ethacrynic acid [extracellular]
   Genes: SLCO1B1
   Evidence: PMID 11076396, 14579113
   MetaNetX MNXR106135 Closed in the default model.

413. Organic Anion Transporter 5 Utilized Transport (MAR02404)
   10-HETE [extracellular] -> 10-HETE [cytosol]
   Genes: SLC22A10
   Evidence: PMID 11023036, 12739169, 12856180, 12883891, 1554704, 18021224, 4553030, 793184, 8725559, 8781017
   MetaNetX MNXR106235 Closed in the default model.

414. MAR06274
   prostaglandin I2 [cytosol] <-> prostaglandin I2 [extracellular]
   Genes: SLC22A10
   Evidence: PMID 12883891, 12856180, 11023036, 1554704, 18021224, 4553030, 793184, 8725559, 8781017, 12739169
   MetaNetX MNXR103207

415. MAR06211
   glutathionyl-leukotriene C4 [cytosol] + HCO3- [cytosol] + prostaglandin I2 [extracellular] -> glutathionyl-leukotriene C4 [extracellular] + HCO3- [extracellular] + prostaglandin I2 [cytosol]
   Genes: SLCO1B1
   Evidence: PMID 14579113, 11076396
   MetaNetX MNXR106202 Closed in the default model.

416. MAR01309
   prostaglandin I2 [cytosol] -> prostaglandin I2 [endoplasmic reticulum] Closed in the default model.

417. Formation of Prostaglandin I2 (MAR10395)
   prostaglandin I2 -> 15-Keto-Prostaglandin F2A  (cytosol)
   Evidence: PMID 21962087 Closed in the default model.

418. Transport of 15-Keto-Prostaglandin F2A, Lactate Antiport (MAR09964), EC 3.1.1.4
   L-lactate [extracellular] + 15-Keto-Prostaglandin F2A [cytosol] <-> L-lactate [cytosol] + 15-Keto-Prostaglandin F2A [extracellular]
   Evidence: PMID 11997326

419. MAR06018
   L-lactate [cytosol] + pyruvate [extracellular] -> L-lactate [extracellular] + pyruvate [cytosol]
   Genes: SLC16A8 or SLC16A6 or SLC16A7 or SLC16A3 or SLC16A1 or SLC16A4 or SLC16A5
   Evidence: PMID 12739169
   MetaNetX MNXR105999 Closed in the default model.

420. MAR05998
   H+ [extracellular] + L-lactate [extracellular] -> H+ [cytosol] + L-lactate [cytosol]
   Genes: SLC16A8 or SLC16A6 or SLC16A7 or SLC16A3 or SLC16A1 or SLC16A4 or SLC16A5
   Evidence: PMID 12739169, 18305372 Closed in the default model.

421. MAR06033
   acetate [extracellular] + L-lactate [cytosol] <-> acetate [cytosol] + L-lactate [extracellular]
   Genes: SLC16A8 or SLC16A6 or SLC16A7 or SLC16A3 or SLC16A1 or SLC16A4 or SLC16A5
   Evidence: PMID 12739169
   MetaNetX MNXR106014

422. MAR06032
   acetate [cytosol] + propanoate [extracellular] <-> acetate [extracellular] + propanoate [cytosol]
   Genes: SLC16A8 or SLC16A6 or SLC16A7 or SLC16A3 or SLC16A1 or SLC16A4 or SLC16A5
   Evidence: PMID 12739169
   MetaNetX MNXR106013